Cardiolipin Biosynthesis CL(i-12:0/i-15:0/a-15:0/i-14:0) (SMP0052076, PW052984)

Organism: Homo sapiens
Category: Disease

Summary:
Cardiolipin (CL) is an important component of the inner mitochondrial membrane where it constitutes about 20% of the total lipid composition. It is essential for the optimal function of numerous enzymes that are involved in mitochondrial energy metabolism. (Wikipedia) Cardiolipin biosynthesis occurs mainly in the mitochondria, but there also exists an alternative synthesis route for CDP-diacylglycerol that takes place in the endoplasmic reticulum. This second route may supplement this pathway. All membrane-localized enzymes are coloured dark green in the image. First, dihydroxyacetone phosphate (or glycerone phosphate) from glycolysis is used by the cytosolic enzyme glycerol-3-phosphate dehydrogenase [NAD(+)] to synthesize sn-glycerol 3-phosphate. Second, the mitochondrial outer membrane enzyme glycerol-3-phosphate acyltransferase esterifies an acyl-group to the sn-1 position of sn-glycerol 3-phosphate to form 1-acyl-sn-glycerol 3-phosphate (lysophosphatidic acid or LPA). Third, the enzyme 1-acyl-sn-glycerol-3-phosphate acyltransferase converts LPA into phosphatidic acid (PA or 1,2-diacyl-sn-glycerol 3-phosphate) by esterifying an acyl-group to the sn-2 position of the glycerol backbone. PA is then transferred to the inner mitochondrial membrane to continue cardiolipin synthesis. Fourth, magnesium-dependent phosphatidate cytidylyltransferase catalyzes the conversion of PA into CDP-diacylglycerol. Fifth, CDP-diacylglycerol--glycerol-3-phosphate 3-phosphatidyltransferase synthesizes phosphatidylglycerophosphate (PGP). Sixth, phosphatidylglycerophosphatase and protein-tyrosine phosphatase dephosphorylates PGP to form phosphatidylglycerol (PG). Last, cardiolipin synthase catalyzes the synthesis of cardiolipin by transferring a phosphatidyl group from a second CDP-diacylglycerol to PG. It requires a divalent metal cation cofactor. Newly synthesized cardiolipins undergo remodeling, a process carried out by the enzyme tafazzin. A mutated tafazzin gene disrupts this post-synthetic remodeling and causes Barth syndrome (BTHS), an X-linked human disease (PMID: 16973164). BTHS patients seem to lack acyl specificity and consequently, many potential cardiolipin species can exist (PMID: 16226238).

Reactions and transport:
1. NADH + Dihydroxyacetone phosphate + Hydrogen Ion => NAD + Glycerol 3-phosphate; enzyme: Glycerol-3-phosphate dehydrogenase [NAD(+)], cytoplasmic (GPD1)
2. Isododecanoyl-CoA + Glycerol 3-phosphate => Coenzyme A + LPA(i-12:0/0:0); enzyme: Glycerol-3-phosphate acyltransferase 1, mitochondrial (GPAM)
3. LPA(i-12:0/0:0) + Isopentadecanoyl-CoA => Coenzyme A + PA(i-12:0/i-15:0); enzyme: 1-acyl-sn-glycerol-3-phosphate acyltransferase epsilon (AGPAT5)
4. Cytidine triphosphate + PA(i-12:0/i-15:0) => Pyrophosphate + CDP-DG(i-12:0/i-15:0); enzyme: Phosphatidate cytidylyltransferase 2 (CDS2); EC 2.7.7.41
5. Glycerol 3-phosphate + CDP-DG(i-12:0/i-15:0) => PGP(i-12:0/i-15:0) + Cytidine monophosphate; enzyme: CDP-diacylglycerol--glycerol-3-phosphate 3-phosphatidyltransferase, mitochondrial (PGS1); EC 2.7.8.5
6. PGP(i-12:0/i-15:0) + Water => PG(i-12:0/i-15:0) + Phosphate; enzyme: Phosphatidylglycerophosphatase and protein-tyrosine phosphatase 1 (PTPMT1)
7. CDP-DG(a-15:0/i-14:0) + PG(i-12:0/i-15:0) => Cytidine monophosphate + CL(i-12:0/i-15:0/a-15:0/i-14:0); enzyme: Cardiolipin synthase (CRLS1)

Linked pathways:
Glycolysis via Dihydroxyacetone phosphate

Proteins:
Phosphatidate cytidylyltransferase 2 (CDS2, O95674); Cardiolipin synthase (CRLS1, Q9UJA2); CDP-diacylglycerol--glycerol-3-phosphate 3-phosphatidyltransferase, mitochondrial (PGS1, Q32NB8); Glycerol-3-phosphate acyltransferase 1, mitochondrial (GPAM, Q9HCL2); Glycerol-3-phosphate dehydrogenase [NAD(+)], cytoplasmic (GPD1, P21695); Phosphatidylglycerophosphatase and protein-tyrosine phosphatase 1 (PTPMT1, Q8WUK0); 1-acyl-sn-glycerol-3-phosphate acyltransferase epsilon (AGPAT5, Q9NUQ2)

Metabolites:
CDP-DG(a-15:0/i-14:0); CDP-DG(i-12:0/i-15:0); CL(i-12:0/i-15:0/a-15:0/i-14:0); Coenzyme A; Cytidine monophosphate; Cytidine triphosphate; Dihydroxyacetone phosphate; Glycerol 3-phosphate; Hydrogen Ion; Isododecanoyl-CoA; Isopentadecanoyl-CoA; LPA(i-12:0/0:0); NAD; NADH; PA(i-12:0/i-15:0); PG(i-12:0/i-15:0); PGP(i-12:0/i-15:0); Phosphate; Pyrophosphate; Water

References:
PMID 16678169, PMID 21173190, PMID 22409430, PMID 18238778, PMID 16460752, PMID 24549054, PMID 7772607, PMID 14702039, PMID 17974005